One subsystem of 796942.0 (lanl/friendlyNets), a genome-scale metabolic model of Stomatobaculum longum: 103 reactions and 75 genes.
The model file names no subsystems; reactions are grouped by the subsystem or pathway that their identifiers have in BiGG, VMH, KEGG or MetaCyc, so a group may be only a fragment of its pathway.

1. D-galactose transport via ABC system
   Galactose [extracellular space] + H2O [cytosol] + ATP [cytosol] -> Galactose [cytosol] + ADP [cytosol] + Phosphate [cytosol] + H+ [cytosol]
   Genes: EHO17384.1 or EHO17386.1 or EHO17380.1 or EHO17385.1

2. L-methionine R-oxide transport via ABC system
   L-methionine R-oxide [extracellular space] + H2O [cytosol] + ATP [cytosol] -> L-methionine R-oxide [cytosol] + ADP [cytosol] + Phosphate [cytosol] + H+ [cytosol]
   Genes: EHO17060.1 and EHO17059.1

3. Lead (Pb+2) ABC transporter
   Pb [cytosol] + H2O [cytosol] + ATP [cytosol] -> Pb [extracellular space] + ADP [cytosol] + Phosphate [cytosol] + H+ [cytosol]
   Genes: EHO17259.1 or EHO15691.1 or EHO16051.1

4. arsenobetaine transport in via proton symport
   H+ [extracellular space] + ARSENOBETAINE [extracellular space] <-> ARSENOBETAINE [cytosol] + H+ [cytosol]
   Genes: EHO16481.1

5. oligopeptide-transporting ATPase, EC 3.6.3.23, 3.A.1.5.-
   L-alanylglycine [extracellular space] + H2O [cytosol] + ATP [cytosol] -> L-alanylglycine [cytosol] + ADP [cytosol] + Phosphate [cytosol] + H+ [cytosol]
   Genes: EHO16696.1

6. Dipeptide transport via ABC system (ala-thr), EC 3.A.1.5.-
   ala-L-Thr-L [extracellular space] + H2O [cytosol] + ATP [cytosol] -> ala-L-Thr-L [cytosol] + ADP [cytosol] + Phosphate [cytosol] + H+ [cytosol]
   Genes: EHO16696.1

7. Dipeptide transport via ABC system (ala-glu), EC 3.A.1.5.-
   ala-L-glu-L [extracellular space] + H2O [cytosol] + ATP [cytosol] -> ala-L-glu-L [cytosol] + ADP [cytosol] + Phosphate [cytosol] + H+ [cytosol]
   Genes: EHO16696.1

8. salicin transport via PEP:Pyr PTS
   Salicin [extracellular space] + Phosphoenolpyruvate [cytosol] <-> Salicin-6P [cytosol] + Pyruvate [cytosol]
   Genes: EHO16110.1

9. D-glucosamine transport via PEP:Pyr PTS
   GLUM [extracellular space] + Phosphoenolpyruvate [cytosol] <-> D-Glucosamine phosphate [cytosol] + Pyruvate [cytosol]
   Genes: EHO16110.1

10. D-fructose transport via PEP:Pyr PTS
   D-Fructose [extracellular space] + Phosphoenolpyruvate [cytosol] <-> D-fructose-1-phosphate [cytosol] + Pyruvate [cytosol]
   Genes: EHO16110.1

11. mannitol transport via PEP:Pyr PTS
   D-Mannitol [extracellular space] + Phosphoenolpyruvate [cytosol] <-> D-mannitol-1-phosphate [cytosol] + Pyruvate [cytosol]
   Genes: EHO16110.1

12. maltose transport via PEP:Pyr PTS
   Maltose [extracellular space] + Phosphoenolpyruvate [cytosol] <-> maltose-6-phosphate [cytosol] + Pyruvate [cytosol]
   Genes: EHO15652.1 or EHO15652.1 or EHO15652.1 or EHO16110.1

13. sucrose transport via PEP:Pyr PTS
   Sucrose [extracellular space] + Phosphoenolpyruvate [cytosol] <-> 6-Phosphosucrose [cytosol] + Pyruvate [cytosol]
   Genes: EHO16108.1 or EHO16108.1 or EHO16108.1 or EHO16110.1

14. Galactitol transport via PEP:Pyr PTS
   Dulcose [extracellular space] + Phosphoenolpyruvate [cytosol] <-> Galactitol 1-phosphate [cytosol] + Pyruvate [cytosol]
   Genes: EHO16110.1

15. N-Acetyl-D-glucosamine transport via PEP:Pyr PTS
   N-Acetyl-D-glucosamine [extracellular space] + Phosphoenolpyruvate [cytosol] <-> Pyruvate [cytosol] + N-Acetyl-D-glucosamine 6-phosphate [cytosol]
   Genes: EHO16110.1

16. arbutin transport via PEP:Pyr PTS
   Ursin [extracellular space] + Phosphoenolpyruvate [cytosol] <-> Arbutin-6P [cytosol] + Pyruvate [cytosol]
   Genes: EHO16110.1

17. D-sorbitol transport via PEP:Pyr PTS (periplasm)
   Sorbitol [extracellular space] + Phosphoenolpyruvate [cytosol] <-> Sorbitol 6-phosphate [cytosol] + Pyruvate [cytosol]
   Genes: EHO16110.1

18. D-mannose transport via PEP:Pyr PTS
   D-Mannose [extracellular space] + Phosphoenolpyruvate [cytosol] <-> D-mannose-6-phosphate [cytosol] + Pyruvate [cytosol]
   Genes: EHO16110.1

19. D-glucose transport via PEP:Pyr PTS
   D-Glucose [extracellular space] + Phosphoenolpyruvate [cytosol] <-> D-glucose-6-phosphate [cytosol] + Pyruvate [cytosol]
   Genes: EHO16109.1 or EHO15764.1 or EHO15652.1 or EHO16110.1 or EHO15652.1 or EHO15652.1

20. trehalose transport via PEP:Pyr PTS
   TRHL [extracellular space] + Phosphoenolpyruvate [cytosol] <-> Trehalose 6-phosphate [cytosol] + Pyruvate [cytosol]
   Genes: EHO16110.1

21. Cadmium-translocating P-type ATPase, EC 3.6.3.3, 3.6.3.46, 3.A.3.-.-
   Cd2+ [cytosol] + H2O [cytosol] + ATP [cytosol] -> Cd2+ [extracellular space] + ADP [cytosol] + Phosphate [cytosol] + H+ [cytosol]
   Genes: EHO17259.1 or EHO15691.1 or EHO16051.1

22. Cob(1)alamin transport via ABC system (periplasm), EC 3.6.3.33
   Cbl [extracellular space] + H2O [cytosol] + ATP [cytosol] -> Cbl [cytosol] + ADP [cytosol] + Phosphate [cytosol] + H+ [cytosol]
   Genes: EHO15900.1 or EHO15949.1 or EHO15897.1 or EHO15950.1 or EHO15948.1 or EHO16528.1 or EHO15898.1

23. Na+/glutamate symport
   L-Glutamate [extracellular space] + Na+ [extracellular space] <-> Na+ [cytosol] + L-Glutamate [cytosol]
   Genes: EHO16978.1 or EHO17651.1 or EHO17035.1 or EHO17091.1

24. GLUt2
   L-Glutamate [extracellular space] + H+ [extracellular space] <-> L-Glutamate [cytosol] + H+ [cytosol]
   Genes: EHO17651.1

25. nonpolar-amino-acid-transporting ATPase, EC 3.6.3.22
   L-Leucine [extracellular space] + H2O [cytosol] + ATP [cytosol] -> L-Leucine [cytosol] + ADP [cytosol] + Phosphate [cytosol] + H+ [cytosol]
   Genes: EHO18643.1 or EHO18642.1 or EHO18641.1 or EHO18646.1 or EHO18644.1 or EHO18645.1

26. oligopeptide-transporting ATPase, EC 3.6.3.23, 3.A.1.5.-
   Cys-Gly [extracellular space] + H2O [cytosol] + ATP [cytosol] -> Cys-Gly [cytosol] + ADP [cytosol] + Phosphate [cytosol] + H+ [cytosol]
   Genes: EHO16540.1 or EHO16696.1

27. potassium irreversible transport via proton symporter, EC 2.A.37.-.-
   K+ [extracellular space] + H+ [extracellular space] <-> K+ [cytosol] + H+ [cytosol]
   Genes: EHO17156.1 or EHO17157.1

28. oligopeptide-transporting ATPase, EC 3.6.3.23, 3.A.1.5.-
   Gly-Met [extracellular space] + H2O [cytosol] + ATP [cytosol] -> Gly-Met [cytosol] + ADP [cytosol] + Phosphate [cytosol] + H+ [cytosol]
   Genes: EHO16696.1

29. phosphate-transporting ATPase, EC 3.6.3.27, 3.A.1.7.-, 7.3.2.1
   Phosphate [extracellular space] + H2O [cytosol] + ATP [cytosol] -> ADP [cytosol] + 2 Phosphate [cytosol] + H+ [cytosol]
   Genes: EHO16000.1 or EHO16199.1 or EHO16703.1 or EHO16772.1

30. nonpolar-amino-acid-transporting ATPase, EC 3.6.3.22
   L-Methionine [extracellular space] + H2O [cytosol] + ATP [cytosol] -> L-Methionine [cytosol] + ADP [cytosol] + Phosphate [cytosol] + H+ [cytosol]
   Genes: (EHO17060.1 and EHO17059.1) or EHO17061.1

31. cytochrome oxidase bo3 (ubiquinol-8: 2.5 protons)
   0.5 O2 [cytosol] + 2.5 H+ [cytosol] + Ubiquinol-8 [cytosol] -> H2O [cytosol] + 2.5 H+ [extracellular space] + Ubiquinone-8 [cytosol]
   Genes: EHO17275.1

32. Transport of citrate, extracellular, EC 2.A.1.6.-
   Citrate [extracellular space] + H+ [extracellular space] <-> Citrate [cytosol] + H+ [cytosol]
   Genes: EHO17285.1 or EHO18211.1

33. zinc transport via ABC system, EC 3.A.1.15.-, 7.2.2.s
   Zn2+ [extracellular space] + H2O [cytosol] + ATP [cytosol] -> Zn2+ [cytosol] + ADP [cytosol] + Phosphate [cytosol] + H+ [cytosol]
   Genes: EHO17360.1 or EHO17361.1 or EHO18215.1 or EHO17362.1

34. oligopeptide-transporting ATPase, EC 3.6.3.23, 3.A.1.5.-
   ala-L-asp-L [extracellular space] + H2O [cytosol] + ATP [cytosol] -> ala-L-asp-L [cytosol] + ADP [cytosol] + Phosphate [cytosol] + H+ [cytosol]
   Genes: EHO16696.1

35. Gly-Phe ABC transporters, EC 3.A.1.5.-
   Gly-Phe [extracellular space] + H2O [cytosol] + ATP [cytosol] -> ADP [cytosol] + Phosphate [cytosol] + H+ [cytosol] + Gly-Phe [cytosol]
   Genes: EHO16696.1

36. spermidine transport via ABC system, EC 3.6.3.31
   Spermidine [extracellular space] + H2O [cytosol] + ATP [cytosol] -> Spermidine [cytosol] + ADP [cytosol] + Phosphate [cytosol] + H+ [cytosol]
   Genes: EHO16583.1 or EHO16585.1 or EHO16582.1 or EHO16584.1

37. D-methionine transport via ABC system, EC 7.4.2.j
   D-Methionine [extracellular space] + H2O [cytosol] + ATP [cytosol] -> D-Methionine [cytosol] + ADP [cytosol] + Phosphate [cytosol] + H+ [cytosol]
   Genes: EHO17060.1 and EHO17059.1

38. Aspartate-H+ symport
   L-Aspartate [extracellular space] + H+ [extracellular space] <-> L-Aspartate [cytosol] + H+ [cytosol]
   Genes: EHO17651.1

39. L-alanine transport in via proton symport
   L-Alanine [extracellular space] + H+ [extracellular space] <-> L-Alanine [cytosol] + H+ [cytosol]
   Genes: EHO16499.1 or EHO17268.1

40. Alanine-Sodium symporter
   L-Alanine [extracellular space] + Na+ [extracellular space] <-> L-Alanine [cytosol] + Na+ [cytosol]
   Genes: EHO16499.1 or EHO17268.1

41. Gly-Cys ABC transporters, EC 3.A.1.5.-
   Gly-Cys [extracellular space] + H2O [cytosol] + ATP [cytosol] -> ADP [cytosol] + Phosphate [cytosol] + H+ [cytosol] + Gly-Cys [cytosol]
   Genes: EHO16696.1 or EHO15619.1 or EHO15750.1 or EHO16679.1 or EHO16680.1 or EHO15751.1 or EHO15620.1

42. putrescine transport via ABC system, EC 3.6.3.31
   Putrescine [extracellular space] + H2O [cytosol] + ATP [cytosol] -> Putrescine [cytosol] + ADP [cytosol] + Phosphate [cytosol] + H+ [cytosol]
   Genes: EHO16583.1 or EHO16585.1 or EHO16582.1 or EHO16584.1

43. oligopeptide-transporting ATPase, EC 3.6.3.23, 3.A.1.5.-
   Gly-Gln [extracellular space] + H2O [cytosol] + ATP [cytosol] -> ADP [cytosol] + Phosphate [cytosol] + H+ [cytosol] + Gly-Gln [cytosol]
   Genes: EHO16696.1

44. riboflavin transport in via proton symport
   Riboflavin [extracellular space] + H+ [extracellular space] <-> H+ [cytosol] + Riboflavin [cytosol]
   Genes: EHO16604.1

45. D-alanine transport via proton symport, EC 2.A.3.1.-
   D-Alanine [extracellular space] + H+ [extracellular space] <-> H+ [cytosol] + D-Alanine [cytosol]
   Genes: EHO16499.1 or EHO17268.1

46. iron (II) transport via diffusion (extracellular to periplasm)
   Fe2+ [cytosol] <-> Fe2+ [extracellular space]
   Genes: EHO18687.1

47. Gly-Try ABC transporters, EC 3.A.1.5.-
   Gly-Tyr [extracellular space] + H2O [cytosol] + ATP [cytosol] -> ADP [cytosol] + Phosphate [cytosol] + H+ [cytosol] + Gly-Tyr [cytosol]
   Genes: EHO16696.1

48. Proton sodium antiport
   H+ [cytosol] + Na+ [extracellular space] <-> H+ [extracellular space] + Na+ [cytosol]
   Genes: (EHO17351.1 and EHO16033.1) or EHO16033.1

49. Glycine betaine transport via proton symport, reversible, EC 2.A.1.6.-
   BET [extracellular space] + H+ [extracellular space] <-> BET [cytosol] + H+ [cytosol]
   Genes: EHO16481.1

50. manganese transport in via proton symport, EC 2.A.55.-.-
   Mn2+ [extracellular space] + H+ [extracellular space] -> Mn2+ [cytosol] + H+ [cytosol]
   Genes: EHO16731.1

51. Nitrate reductase (Ubiquinol-8) (periplasm), EC 1.7.99.4
   Nitrate [cytosol] + 2 H+ [cytosol] + Ubiquinol-8 [cytosol] -> Nitrite [cytosol] + H2O [cytosol] + 2 H+ [extracellular space] + Ubiquinone-8 [cytosol]
   Genes: EHO15978.1

52. Nitrate reductase cytochrome-c type (2 protons translocated)
   Cytochrome-C-red [cytosol] + 3 H+ [extracellular space] + Nitrate [cytosol] <-> Cytochrome-C-ox [cytosol] + H2O [cytosol] + Nitrite [cytosol]
   Genes: EHO15978.1

53. L-methionine S-oxide transport via ABC system
   L-Methionine S-oxide [extracellular space] + H2O [cytosol] + ATP [cytosol] -> L-Methionine S-oxide [cytosol] + ADP [cytosol] + Phosphate [cytosol] + H+ [cytosol]
   Genes: EHO17060.1 and EHO17059.1

54. Mercury (Hg+2) ABC transporter (periplasm)
   Hg2+ [cytosol] + H2O [cytosol] + ATP [cytosol] -> Hg2+ [extracellular space] + ADP [cytosol] + Phosphate [cytosol] + H+ [cytosol]
   Genes: EHO17259.1 or EHO15691.1 or EHO16051.1

55. oligopeptide-transporting ATPase, EC 3.6.3.23, 3.A.1.5.-
   Ala-Leu [extracellular space] + H2O [cytosol] + ATP [cytosol] -> ADP [cytosol] + Phosphate [cytosol] + H+ [cytosol] + Ala-Leu [cytosol]
   Genes: EHO16696.1

56. oligopeptide-transporting ATPase, EC 3.6.3.23
   gly-asp-L [extracellular space] + H2O [cytosol] + ATP [cytosol] -> ADP [cytosol] + Phosphate [cytosol] + H+ [cytosol] + gly-asp-L [cytosol]
   Genes: EHO16696.1

57. phosphate transport in/out via three Na+ symporter, EC 2.A.58.-.-
   Phosphate [extracellular space] + 3 Na+ [extracellular space] <-> Phosphate [cytosol] + 3 Na+ [cytosol]
   Genes: EHO16531.1

58. Dipeptide transport via ABC system (gly-pro-L), EC 3.A.1.5.-
   gly-pro-L [extracellular space] + H2O [cytosol] + ATP [cytosol] -> ADP [cytosol] + Phosphate [cytosol] + H+ [cytosol] + gly-pro-L [cytosol]
   Genes: EHO16696.1

59. Gly-Leu ABC transporters, EC 3.A.1.5.-
   Gly-Leu [extracellular space] + H2O [cytosol] + ATP [cytosol] -> ADP [cytosol] + Phosphate [cytosol] + H+ [cytosol] + Gly-Leu [cytosol]
   Genes: EHO16696.1

60. nonpolar-amino-acid-transporting ATPase, EC 3.6.3.22
   L-Isoleucine [extracellular space] + H2O [cytosol] + ATP [cytosol] -> ADP [cytosol] + Phosphate [cytosol] + H+ [cytosol] + L-Isoleucine [cytosol]
   Genes: EHO18642.1 or EHO18641.1 or EHO18646.1 or EHO18644.1 or EHO18645.1 or EHO18643.1

61. Biotin ABC transporter
   BIOT [extracellular space] + H2O [cytosol] + ATP [cytosol] -> ADP [cytosol] + Phosphate [cytosol] + H+ [cytosol] + BIOT [cytosol]
   Genes: EHO15906.1

62. potassium transport out via proton antiport, EC 2.A.37.-.-
   H+ [extracellular space] + K+ [cytosol] <-> H+ [cytosol] + K+ [extracellular space]
   Genes: EHO17000.1

63. ABC-type manganese permease complex, EC 3.6.3.35, 3.A.1.15.-, 7.2.2.c
   H2O [cytosol] + ATP [cytosol] + Mn2+ [extracellular space] -> ADP [cytosol] + Phosphate [cytosol] + Mn2+ [cytosol] + H+ [cytosol]
   Genes: EHO16735.1 and EHO16737.1 and EHO16734.1 and EHO16736.1

64. Vitamin ABC transport
   Vitamin B12 [extracellular space] + H2O [cytosol] + ATP [cytosol] -> Vitamin B12 [cytosol] + ADP [cytosol] + Phosphate [cytosol] + H+ [cytosol]
   Genes: EHO15900.1 or EHO15949.1 or EHO15897.1 or EHO15950.1 or EHO15948.1 or EHO16528.1 or EHO15898.1

65. Dipeptide transport via ABC system (gly-glu)
   gly-glu-L [extracellular space] + H2O [cytosol] + ATP [cytosol] -> ADP [cytosol] + Phosphate [cytosol] + H+ [cytosol] + gly-glu-L [cytosol]
   Genes: EHO16696.1

66. oligopeptide-transporting ATPase, EC 3.6.3.23, 3.A.1.5.-
   Ala-Gln [extracellular space] + H2O [cytosol] + ATP [cytosol] -> ADP [cytosol] + Phosphate [cytosol] + H+ [cytosol] + Ala-Gln [cytosol]
   Genes: EHO16696.1

67. Uracil permease, EC 2.A.40.-.-
   Uracil [extracellular space] + H+ [extracellular space] <-> H+ [cytosol] + Uracil [cytosol]
   Genes: EHO17467.1

68. Dipeptide transport via ABC system (met-ala), EC 3.A.1.5.-
   met-L-ala-L [extracellular space] + H2O [cytosol] + ATP [cytosol] -> ADP [cytosol] + Phosphate [cytosol] + H+ [cytosol] + met-L-ala-L [cytosol]
   Genes: EHO16696.1

69. nonpolar-amino-acid-transporting ATPase, EC 3.6.3.22
   L-Valine [extracellular space] + H2O [cytosol] + ATP [cytosol] -> ADP [cytosol] + Phosphate [cytosol] + H+ [cytosol] + L-Valine [cytosol]
   Genes: EHO18642.1 or EHO18641.1 or EHO18646.1 or EHO18644.1 or EHO18645.1 or EHO18643.1

70. Dipeptide transport via ABC system (gly-asn), EC 3.A.1.5.-
   gly-asn-L [extracellular space] + H2O [cytosol] + ATP [cytosol] -> gly-asn-L [cytosol] + ADP [cytosol] + Phosphate [cytosol] + H+ [cytosol]
   Genes: EHO16696.1

71. oligopeptide-transporting ATPase, EC 3.6.3.23, 3.A.1.5.-
   Ala-His [extracellular space] + H2O [cytosol] + ATP [cytosol] -> ADP [cytosol] + Phosphate [cytosol] + H+ [cytosol] + Ala-His [cytosol]
   Genes: EHO16696.1

72. Maltose permease MAL31, EC 2.A.56.-.-
   L-Malate [extracellular space] + H+ [extracellular space] <-> H+ [cytosol] + L-Malate [cytosol]
   Genes: EHO18211.1

73. Adenosylcobalamin transport via ABC system (periplasm), EC 3.6.3.33
   Calomide [extracellular space] + H2O [cytosol] + ATP [cytosol] -> ADP [cytosol] + Phosphate [cytosol] + H+ [cytosol] + Calomide [cytosol]
   Genes: EHO15897.1 or EHO15950.1 or EHO15948.1 or EHO16528.1 or EHO15898.1 or EHO15900.1 or EHO15949.1

74. D-alanyl-D-alanine (DalaDala) transport via ABC system (periplasm), EC 3.6.3.23
   Ala-Ala [extracellular space] + H2O [cytosol] + ATP [cytosol] -> ADP [cytosol] + Phosphate [cytosol] + H+ [cytosol] + Ala-Ala [cytosol]
   Genes: EHO16540.1

75. H2Ot5
   H2O [cytosol] -> H2O [extracellular space]

76. Mg2+-importing ATPase, EC 3.6.3.2, 7.2.2.m
   Mg [extracellular space] + H2O [cytosol] + ATP [cytosol] -> Mg [cytosol] + ADP [cytosol] + Phosphate [cytosol] + H+ [cytosol]

77. ATP phosphohydrolase (ferric-ion-transporting), EC 3.6.3.30, 7.2.2.e
   fe3 [extracellular space] + H2O [cytosol] + ATP [cytosol] -> fe3 [cytosol] + ADP [cytosol] + Phosphate [cytosol] + H+ [cytosol]

78. O2 transport via diffusion
   O2 [extracellular space] <-> O2 [cytosol]

79. CO2 transporter via diffusion
   CO2 [extracellular space] <-> CO2 [cytosol]

80. ADNt2r
   H+ [extracellular space] + Adenosine [extracellular space] -> H+ [cytosol] + Adenosine [cytosol]

81. AMP transport in/out via proton symport
   AMP [extracellular space] + H+ [extracellular space] -> AMP [cytosol] + H+ [cytosol]

82. CoA transporter
   CoA [extracellular space] -> CoA [cytosol]

83. calcium transport in/out via proton antiporter, EC 2.A.19.-.-
   Ca2+ [extracellular space] + H+ [cytosol] -> Ca2+ [cytosol] + H+ [extracellular space]

84. NMN permease (periplasm)
   Nicotinamide ribonucleotide [extracellular space] -> Nicotinamide ribonucleotide [cytosol]

85. Transport of 7,8-diaminononanoate, extracellular
   7-8-Diaminononanoate [cytosol] + H+ [cytosol] -> H+ [extracellular space] + 7-8-Diaminononanoate [extracellular space]

86. Transport of deoxyadenosine, extracellular
   H+ [extracellular space] + Deoxyadenosine [extracellular space] -> H+ [cytosol] + Deoxyadenosine [cytosol]

87. Heme transport via ABC system
   H2O [cytosol] + ATP [cytosol] + Heme [extracellular space] -> ADP [cytosol] + Phosphate [cytosol] + Heme [cytosol] + H+ [cytosol]

88. Thiamine transporter
   H+ [extracellular space] + Thiamin [extracellular space] -> H+ [cytosol] + Thiamin [cytosol]

89. NADP transporter
   NADP [extracellular space] -> NADP [cytosol]

90. cobalt (Co+2) transport via diffusion (extracellular to periplasm)
   Co2+ [extracellular space] -> Co2+ [cytosol]

91. Transport of 8-amino-7-oxononanoate, extracellular
   H+ [extracellular space] + 8-Amino-7-oxononanoate [extracellular space] -> H+ [cytosol] + 8-Amino-7-oxononanoate [cytosol]

92. folate transport via proton simport
   H+ [extracellular space] + Folate [extracellular space] -> H+ [cytosol] + Folate [cytosol]

93. 1,2 diacylglycerol transport via flipping (periplasm to cytoplasm, n-C18:0)
   1,2-Diacyl-sn-glycerol dioctadecanoyl [extracellular space] -> 1,2-Diacyl-sn-glycerol dioctadecanoyl [cytosol]

94. Reduced glutathione via ABC system (periplasm), EC 7.4.2.i
   H2O [cytosol] + ATP [cytosol] + GSH [extracellular space] -> ADP [cytosol] + Phosphate [cytosol] + GSH [cytosol] + H+ [cytosol]

95. Chloride/proton antiport
   H+ [cytosol] + 2 Cl- [extracellular space] -> H+ [extracellular space] + 2 Cl- [cytosol]

96. magnesium (Mg+2) transport in/out via proton antiport (periplasm)
   2 H+ [cytosol] + Mg [extracellular space] -> 2 H+ [extracellular space] + Mg [cytosol]

97. TRANS-RXNBWI-115525
   H+ [cytosol] + fe3 [extracellular space] -> H+ [extracellular space] + fe3 [cytosol]

98. Copper transport via ABC system
   Cu2+ [extracellular space] + H2O [cytosol] + ATP [cytosol] -> Cu2+ [cytosol] + ADP [cytosol] + Phosphate [cytosol] + H+ [cytosol]
   Genes: EHO17259.1 or EHO15691.1 or EHO16051.1

99. Copper-transporting ATPase, EC 3.6.3.-, 3.6.3.4, 3.A.3.-.-
   H2O [cytosol] + ATP [cytosol] + Cu2+ [cytosol] -> ADP [cytosol] + Phosphate [cytosol] + Cu2+ [extracellular space] + H+ [cytosol]
   Genes: EHO17259.1 or EHO15691.1 or EHO16051.1

100. arginine/ornithine antiporter (periplasm)
   L-Arginine [extracellular space] + Ornithine [cytosol] <-> L-Arginine [cytosol] + Ornithine [extracellular space]
   Genes: EHO16203.1

101. ornithine transport via diffusion (extracellular to periplasm)
   Ornithine [extracellular space] -> Ornithine [cytosol]

102. cytochrome-aa oxidase (2 protons translocated)
   cytochrome-aa-red [cytosol] + 0.5 O2 [cytosol] + 4 H+ [cytosol] -> cytochrome-aa-ox [cytosol] + H2O [cytosol] + 2 H+ [extracellular space]

103. cytochrome-aa reductase (menaquinol: 2 protons)
   Menaquinol 8 [cytosol] + cytochrome-aa-ox [cytosol] -> 2 H+ [extracellular space] + Menaquinone 8 [cytosol] + cytochrome-aa-red [cytosol]

Subsystem: Transport